One subsystem of Model Exported from COBRA Toolbox (zimmmermann-kogadeeva-group/GEMsembler), a genome-scale metabolic model of Lactiplantibacillus plantarum WCFS1: 5 reactions and 5 genes.

1. glucose 1 phosphate thymidylyltransferase, EC 2.7.7.24
   dTTP + D Glucose 1 phosphate + H -> dTDPglucose + Diphosphate  (cytosol)
   Genes: COBRAProtein383 [lp_1186]

2. dTDPglucose 4 6 dehydratase, EC 4.2.1.46
   dTDPglucose -> dTDP 4 dehydro 6 deoxy D glucose + H2O  (cytosol)
   Genes: COBRAProtein504 [lp_1189]

3. dTDP 4 dehydrorhamnose 3 5 epimerase, EC 5.1.3.13
   dTDP 4 dehydro 6 deoxy D glucose <-> dTDP 4 dehydro 6 deoxy L mannose  (cytosol)
   Genes: COBRAProtein479 [lp_1188]

4. teichoic acid peptidoglycan ligase
   undecaprenyl teichoic acid with ribitol -> teichoic acid containing ribitol P + Undecaprenyl phosphate  (cytosol)

5. UDPgalactopyranose mutase, EC 5.4.99.9
   UDPgalactose -> UDP D galacto 1 4 furanose  (cytosol)
   Genes: COBRAProtein557 [lp_1219] or COBRAProtein556 [lp_1176]

Genes: COBRAProtein383, COBRAProtein479, COBRAProtein504, COBRAProtein557, COBRAProtein556

Subsystem: Cell Envelope Biosynthesis